A KEGG organism pathway
Organism: Actinoplanes sp. L3-i22 (Prokaryotes > Bacteria > Actinomycetota > Actinoplanes)
Genes are placed on KEGG's reference pathway by orthology. The organism may not use every step.
Only part of this genome's gene assignments is listed here.

Reactions
Anhydrotetracycline => 5a,11a-Dehydrotetracycline. Anhydrotetracycline + Oxygen + NADPH + H+ <=> 5a,11a-Dehydrotetracycline + NADP+ + H2O (R04060, EC 1.14.13.38). Catalysed by anhydrotetracycline 6-monooxygenase / 5a,11a-dehydrotetracycline 5-monooxygenase: L3i22_066710.
5a,11a-Dehydrotetracycline => 5a,11a-Dehydrooxytetracycline. 5a,11a-Dehydrotetracycline + NADPH + H+ + Oxygen <=> 5a,11a-Dehydrooxytetracycline + NADP+ + H2O (R09198, EC 1.14.13.234). Catalysed by anhydrotetracycline 6-monooxygenase / 5a,11a-dehydrotetracycline 5-monooxygenase: L3i22_066710.
Tetracycline => Chlortetracycline. Tetracycline + FADH2 + Cl- + Oxygen + H+ <=> Chlortetracycline + FAD + 2 H2O (R11478, EC 1.14.19.49). Catalysed by tetracycline 7-halogenase / FADH2 O2-dependent halogenase: L3i22_052610.
Malonyl-CoA + Malonamoyl-[acyl-carrier protein] => 18-Carbamoyl-3,5,7,9,11,13,15,17-octaoxooctadecanoyl-[acp]. Malonamoyl-[acyl-carrier protein] + 8 Malonyl-CoA <=> 18-Carbamoyl-3,5,7,9,11,13,15,17-octaoxooctadecanoyl-[acp] + 8 CO2 + 8 CoA (R11516, EC 2.3.1.260). Catalysed by minimal PKS ketosynthase (KS/KS alpha): L3i22_085310; minimal PKS chain-length factor (CLF/KS beta): L3i22_085320; minimal PKS acyl carrier protein: L3i22_085330.
18-Carbamoyl-3,5,7,9,11,13,15,17-octaoxooctadecanoyl-[acp] => C-9 Reduced nonaketamide. 18-Carbamoyl-3,5,7,9,11,13,15,17-octaoxooctadecanoyl-[acp] + NADPH + H+ <=> C-9 Reduced nonaketamide + NADP+ (R06642, EC 1.1.1.-). Catalysed by ketoreductase: actIII (L3i22_085340).

This pathway is Tetracycline biosynthesis - Actinoplanes sp. L3-i22.
KEGG pathway actl00253
Class: Metabolism > Metabolism of terpenoids and polyketides

Tetracyclines are aromatic polyketide antibiotics produced by Streptomyces species via type II polyketide synthases (PKSs). Tetracyclines contain a linear tetracyclic skeleton, which is formed from a malonamate starter unit and malonyl-CoA extender units through a common polyketide pathway. This diagram shows biosynthesis of naturally occurring tetracyclines (tetracycline, oxytetracycline and chlortetracycline) via a common intermediate anhydrotetracycline.
